Streptomycin biosynthesis - Mycoplasma capricolum subsp. capripneumoniae 87001
KEGG pathway mcai00521
Organism: Mycoplasma capricolum subsp. capripneumoniae 87001 (Prokaryotes > Bacteria > Mycoplasmatota > Mycoplasma)
Genes are placed on KEGG's reference pathway by orthology. The organism may not use every step.
Class: Metabolism > Biosynthesis of other secondary metabolites

## Reactions
- D-Glucose 1-phosphate <=> D-Glucose 6-phosphate (R08639, EC 5.4.2.2). Catalysed by phosphoglucomutase: MCCG_0854.
- D-Glucose => D-Glucose 6-phosphate. ATP + D-Glucose <=> ADP + D-Glucose 6-phosphate (R00299, EC 2.7.1.2). Catalysed by glucokinase: MCCG_0112.
